# Toluene degradation - Saccharolobus solfataricus SARC-B
KEGG pathway ssol00623
Organism: Saccharolobus solfataricus SARC-B (Prokaryotes > Archaea > Thermoproteota > Saccharolobus)
Derived from the reference map by orthology, which does not show that the pathway is active here.
Class: Metabolism > Xenobiotics biodegradation and metabolism

[Reactions]
* Toluene => Benzyl alcohol. Benzyl alcohol + 2 Oxidized ferredoxin + H2O <=> Toluene + Oxygen + 2 Reduced ferredoxin + 2 H+ (R02550, EC 1.14.13.-). Catalysed by toluene monooxygenase system protein A: SULB_2230; toluene monooxygenase system ferredoxin subunit: SULB_2232; toluene monooxygenase system protein D: SULB_2233; toluene monooxygenase system protein E: SULB_2234.
* Toluene => 3-Cresol. Toluene + Oxygen + NADPH + H+ <=> 3-Cresol + NADP+ + H2O (R03562, EC 1.14.13.-). Catalysed by toluene monooxygenase system protein A: SULB_2230; toluene monooxygenase system ferredoxin subunit: SULB_2232; toluene monooxygenase system protein D: SULB_2233; toluene monooxygenase system protein E: SULB_2234.
* Toluene => 4-Cresol. Toluene + NADH + H+ + Oxygen <=> 4-Cresol + NAD+ + H2O (R05666, EC 1.14.13.236). Catalysed by toluene monooxygenase system protein A: SULB_2230; toluene monooxygenase system ferredoxin subunit: SULB_2232; toluene monooxygenase system protein D: SULB_2233; toluene monooxygenase system protein E: SULB_2234.
* 3-Chloro-2-methyldienelactone => 3-Chloro-2-methylmaleylacetate. 3-Chloro-2-methyldienelactone + H2O <=> 3-Chloro-2-methylmaleylacetate (R09220, EC 3.1.1.45). Catalysed by carboxymethylenebutenolidase: SULB_2823.
* 2-Chloro-5-methyl-cis-dienelactone => 2-Chloro-5-methylmaleylacetate. 2-Chloro-5-methyl-cis-dienelactone + H2O <=> 2-Chloro-5-methylmaleylacetate (R09222, EC 3.1.1.45). Catalysed by carboxymethylenebutenolidase: SULB_2823.
